Riboflavin metabolism - Candidatus Palibaumannia cicadellinicola BGSS
KEGG pathway bcib00740
Organism: Candidatus Palibaumannia cicadellinicola BGSS (Prokaryotes > Bacteria > other Gammaproteobacteria > Palibaumannia)
Derived from the reference map by orthology, which does not show that the pathway is active here.
Only part of this genome's gene assignments is listed here.
Class: Metabolism > Metabolism of cofactors and vitamins

Riboflavin biosynthesis, plants and bacteria, GTP => riboflavin/FMN/FAD (module M00125, complete in this genome):
(1) GTP => 2,5-Diamino-6-(5-phospho-D-ribosylamino)pyrimidin-4(3H)-one. GTP + 4 H2O <=> Formate + 2,5-Diamino-6-(5-phospho-D-ribosylamino)pyrimidin-4(3H)-one + 2 Orthophosphate (R00425, EC 3.5.4.25). Catalysed by GTP cyclohydrolase II: IM45_690.
(2) 2,5-Diamino-6-(5-phospho-D-ribosylamino)pyrimidin-4(3H)-one => 5-Amino-6-(5'-phosphoribosylamino)uracil. 2,5-Diamino-6-(5-phospho-D-ribosylamino)pyrimidin-4(3H)-one + H2O <=> 5-Amino-6-(5'-phosphoribosylamino)uracil + Ammonia (R03459, EC 3.5.4.26). Catalysed by diaminohydroxyphosphoribosylaminopyrimidine deaminase / 5-amino-6-(5-phosphoribosylamino)uracil reductase: IM45_1318.
(3) 5-Amino-6-(5'-phosphoribosylamino)uracil => 5-Amino-6-(5'-phospho-D-ribitylamino)uracil. 5-Amino-6-(5'-phospho-D-ribitylamino)uracil + NADP+ <=> 5-Amino-6-(5'-phosphoribosylamino)uracil + NADPH + H+ (R03458, EC 1.1.1.193). Catalysed by diaminohydroxyphosphoribosylaminopyrimidine deaminase / 5-amino-6-(5-phosphoribosylamino)uracil reductase: IM45_1318.
(4) 5-Amino-6-(5'-phospho-D-ribitylamino)uracil => 5-Amino-6-(1-D-ribitylamino)uracil. 5-Amino-6-(5'-phospho-D-ribitylamino)uracil + H2O <=> 5-Amino-6-(1-D-ribitylamino)uracil + Orthophosphate (R07280, EC 3.1.3.104). Catalysed by FMN hydrolase / 5-amino-6-(5-phospho-D-ribitylamino)uracil phosphatase: IM45_297.
(5) New starting compound: D-Ribulose 5-phosphate => L-3,4-Dihydroxybutan-2-one 4-phosphate. D-Ribulose 5-phosphate <=> L-3,4-Dihydroxybutan-2-one 4-phosphate + Formate (R07281, EC 4.1.99.12). Catalysed by 3,4-dihydroxy 2-butanone 4-phosphate synthase: IM45_1363.
(6) 5-Amino-6-(1-D-ribitylamino)uracil + L-3,4-Dihydroxybutan-2-one 4-phosphate => 6,7-Dimethyl-8-(D-ribityl)lumazine. 5-Amino-6-(1-D-ribitylamino)uracil + L-3,4-Dihydroxybutan-2-one 4-phosphate <=> 6,7-Dimethyl-8-(D-ribityl)lumazine + 2 H2O + Orthophosphate (R04457, EC 2.5.1.78). Catalysed by 6,7-dimethyl-8-ribityllumazine synthase: IM45_1320.
(7) 6,7-Dimethyl-8-(D-ribityl)lumazine => Riboflavin. 2 6,7-Dimethyl-8-(D-ribityl)lumazine <=> Riboflavin + 5-Amino-6-(1-D-ribitylamino)uracil (R00066, EC 2.5.1.9). Catalysed by riboflavin synthase: IM45_209.
(8) Riboflavin => FMN. ATP + Riboflavin <=> ADP + FMN (R00549, EC 2.7.1.26). Catalysed by riboflavin kinase / FMN adenylyltransferase: IM45_1223.
(9) FMN => FAD. ATP + FMN <=> Diphosphate + FAD (R00161, EC 2.7.7.2). Catalysed by riboflavin kinase / FMN adenylyltransferase: IM45_1223.

Further reactions:
* FMN => Riboflavin. FMN + H2O <=> Riboflavin + Orthophosphate (R00548, EC 3.1.3.102). Catalysed by FMN hydrolase / 5-amino-6-(5-phospho-D-ribitylamino)uracil phosphatase: IM45_297.
* Riboflavin => Reduced riboflavin. Reduced riboflavin + NADP+ <=> Riboflavin + NADPH + H+ (R05707, EC 1.5.1.41). Catalysed by NAD(P)H-flavin reductase: IM45_147.
* FMN => Reduced FMN. Reduced FMN + NAD+ <=> FMN + NADH + H+ (R05705, EC 1.5.1.41). Catalysed by NAD(P)H-flavin reductase: IM45_147.
* Dimethylallyl phosphate + Reduced FMN => Prenylated FMNH2. Dimethylallyl phosphate + Reduced FMN <=> Prenylated FMNH2 + Orthophosphate (R11225, EC 2.5.1.129). Catalysed by flavin prenyltransferase: IM45_831.
* Riboflavin => Reduced riboflavin. Reduced riboflavin + NAD+ <=> Riboflavin + NADH + H+ (R09750, EC 1.5.1.41). Catalysed by NAD(P)H-flavin reductase: IM45_147.

Modules complete in this genome:
* Riboflavin biosynthesis, plants and bacteria, GTP => riboflavin/FMN/FAD (M00125)
